Pathway: Degradation of aromatic compounds - Effusibacillus dendaii
KEGG pathway eff01220
Organism: Effusibacillus dendaii (Prokaryotes > Bacteria > Bacilli > Effusibacillus)
Projected from a reference pathway through KEGG orthologs, so not all of it need apply to this organism.
Class: Pathway map

Catechol meta-cleavage, catechol => acetyl-CoA / 4-methylcatechol => propanoyl-CoA (module M00569, partly present)
Step 1: Catechol => 2-Hydroxymuconate semialdehyde. Reaction R00816. No gene is listed for this step.
Step 2: 2-Hydroxymuconate semialdehyde => 2-Hydroxymuconate. 2-Hydroxymuconate semialdehyde + NAD+ + H2O <=> 2-Hydroxymuconate + NADH + H+ (R02762, EC 1.2.1.85). Catalysed by aminomuconate-semialdehyde/2-hydroxymuconate-6-semialdehyde dehydrogenase: skT53_33740.
Step 3: 2-Hydroxymuconate <=> gamma-Oxalocrotonate (R03966, EC 5.3.2.6). Catalysed by 4-oxalocrotonate tautomerase: skT53_33790.
Step 4: gamma-Oxalocrotonate => 2-Hydroxy-2,4-pentadienoate. gamma-Oxalocrotonate <=> 2-Hydroxy-2,4-pentadienoate + CO2 (R02602, EC 4.1.1.77). Catalysed by 2-oxo-3-hexenedioate decarboxylase: skT53_33780.
Step 5: 2-Hydroxy-2,4-pentadienoate => 4-Hydroxy-2-oxopentanoate. 2-Hydroxy-2,4-pentadienoate + H2O <=> 4-Hydroxy-2-oxopentanoate (R02601, EC 4.2.1.80). Catalysed by 2-keto-4-pentenoate hydratase: skT53_33750.
Step 6: 4-Hydroxy-2-oxopentanoate => Pyruvate + Acetaldehyde. Acetaldehyde + Pyruvate <=> 4-Hydroxy-2-oxopentanoate (R00750, EC 4.1.3.39). Catalysed by 4-hydroxy 2-oxovalerate aldolase: skT53_33770.
Step 7: Acetaldehyde => Acetyl-CoA. Reaction R00228. No gene is listed for this step.
Step 8: New starting compound: 4-Methylcatechol => 2-Hydroxy-5-methyl-cis,cis-muconic semialdehyde. Reaction R05295. No gene is listed for this step.
Step 9: 2-Hydroxy-5-methyl-cis,cis-muconic semialdehyde => 2-Hydroxy-5-methyl-cis,cis-muconate. 2-Hydroxy-5-methyl-cis,cis-muconic semialdehyde + NAD+ + H2O <=> 2-Hydroxy-5-methyl-cis,cis-muconate + NADH + H+ (R05353, EC 1.2.1.85). Catalysed by aminomuconate-semialdehyde/2-hydroxymuconate-6-semialdehyde dehydrogenase: skT53_33740.
Step 10: 2-Hydroxy-5-methyl-cis,cis-muconate <=> 2-Oxo-5-methyl-cis-muconate (R05389, EC 5.3.2.6). Catalysed by 4-oxalocrotonate tautomerase: skT53_33790.
Step 11: 2-Oxo-5-methyl-cis-muconate => 2-Hydroxy-cis-hex-2,4-dienoate. 2-Oxo-5-methyl-cis-muconate <=> 2-Hydroxy-cis-hex-2,4-dienoate + CO2 (R05374, EC 4.1.1.77). Catalysed by 2-oxo-3-hexenedioate decarboxylase: skT53_33780.
Step 12: 2-Hydroxy-cis-hex-2,4-dienoate => 4-Hydroxy-2-oxohexanoic acid. Reaction R05864. No gene is listed for this step.
Step 13: 4-Hydroxy-2-oxohexanoic acid => Pyruvate + Propanal. Reaction R05298. No gene is listed for this step.
Step 14: Propanal => Propanoyl-CoA. Reaction R09097. No gene is listed for this step.

Homoprotocatechuate degradation, homoprotocatechuate => 2-oxohept-3-enedioate (module M00533, partly present)
Step 1: 3,4-Dihydroxyphenylacetate => 2-Hydroxy-5-carboxymethylmuconate semialdehyde. 3,4-Dihydroxyphenylacetate + Oxygen <=> 2-Hydroxy-5-carboxymethylmuconate semialdehyde (R03303, EC 1.13.11.15). Catalysed by 3,4-dihydroxyphenylacetate 2,3-dioxygenase: hpcB (skT53_33690).
Step 2: 2-Hydroxy-5-carboxymethylmuconate semialdehyde => 5-Carboxymethyl-2-hydroxymuconate. 2-Hydroxy-5-carboxymethylmuconate semialdehyde + NAD+ + H2O <=> 5-Carboxymethyl-2-hydroxymuconate + NADH + H+ (R04418, EC 1.2.1.60). Catalysed by 5-carboxymethyl-2-hydroxymuconic-semialdehyde dehydrogenase: skT53_05550.
Step 3: 5-Carboxymethyl-2-hydroxymuconate => 5-Carboxy-2-oxohept-3-enedioate. Reaction R04379. No gene is listed for this step.
Step 4: 5-Carboxy-2-oxohept-3-enedioate => 2-Hydroxyhepta-2,4-dienedioate. 5-Carboxy-2-oxohept-3-enedioate <=> 2-Hydroxyhepta-2,4-dienedioate + CO2 (R04380, EC 4.1.1.68). Catalysed by 5-oxopent-3-ene-1,2,5-tricarboxylate decarboxylase / 2-hydroxyhepta-2,4-diene-1,7-dioate isomerase: skT53_05540.
Step 5: 2-Hydroxyhepta-2,4-dienedioate => 2-Oxohept-3-enedioate. 2-Oxohept-3-enedioate <=> 2-Hydroxyhepta-2,4-dienedioate (R04134, EC 5.3.3.-). Catalysed by 5-oxopent-3-ene-1,2,5-tricarboxylate decarboxylase / 2-hydroxyhepta-2,4-diene-1,7-dioate isomerase: skT53_05540.

Further reactions
* p-Cumate => cis-2,3-Dihydroxy-2,3-dihydro-p-cumate. p-Cumate + Oxygen + NADH + H+ <=> cis-2,3-Dihydroxy-2,3-dihydro-p-cumate + NAD+ (R05247, EC 1.14.12.25). Catalysed by p-cumate 2,3-dioxygenase subunit beta: skT53_01990.
* cis-2,3-Dihydroxy-2,3-dihydro-p-cumate => 2,3-Dihydroxy-p-cumate. cis-2,3-Dihydroxy-2,3-dihydro-p-cumate + NAD+ <=> 2,3-Dihydroxy-p-cumate + NADH + H+ (R05240, EC 1.3.1.58). Catalysed by 2,3-dihydroxy-2,3-dihydro-p-cumate dehydrogenase: skT53_02000.
* 2,3-Dihydroxy-p-cumate => 2-Hydroxy-3-carboxy-6-oxo-7-methylocta-2,4-dienoate. 2,3-Dihydroxy-p-cumate + Oxygen <=> 2-Hydroxy-3-carboxy-6-oxo-7-methylocta-2,4-dienoate (R05248, EC 1.13.11.-). Catalysed by 2,3-dihydroxy-p-cumate/2,3-dihydroxybenzoate 3,4-dioxygenase: skT53_01960.
* 2-Oxo-2,3-dihydrofuran-5-acetate => 3-Oxoadipate. 2-Oxo-2,3-dihydrofuran-5-acetate + H2O <=> 3-Oxoadipate (R02991, EC 3.1.1.24). Catalysed by 3-oxoadipate enol-lactonase: skT53_05890, skT53_35210.
* Phthalate => cis-4,5-Dihydroxycyclohexa-1(6),2-diene-1,2-dicarboxylate. Phthalate + Oxygen + NADH + H+ <=> cis-4,5-Dihydroxycyclohexa-1(6),2-diene-1,2-dicarboxylate + NAD+ (R03630, EC 1.14.12.7). Catalysed by phthalate 4,5-dioxygenase: skT53_12430, skT53_33890.
* 2-Carboxy-2,5-dihydro-5-oxofuran-2-acetate => 2-Oxo-2,3-dihydrofuran-5-acetate. 2-Carboxy-2,5-dihydro-5-oxofuran-2-acetate <=> 2-Oxo-2,3-dihydrofuran-5-acetate + CO2 (R03470, EC 4.1.1.44). Catalysed by 4-carboxymuconolactone decarboxylase: pcaC_1 (skT53_09590), pcaC_2 (skT53_13850), skT53_22630.
* 4-Hydroxybenzoate => 3,4-Dihydroxybenzoate. 4-Hydroxybenzoate + Oxygen + NADPH + H+ <=> 3,4-Dihydroxybenzoate + NADP+ + H2O (R01298, EC 1.14.13.2). Catalysed by p-hydroxybenzoate 3-monooxygenase: pobA (skT53_32120).
* Phenol => 4-Hydroxybenzoate. 4-Hydroxybenzoate <=> Phenol + CO2 (R01238, EC 4.1.1.61). Catalysed by vanillate/4-hydroxybenzoate decarboxylase subunit C: skT53_33700; flavin prenyltransferase: ubiX (skT53_32290), bsdB (skT53_33710).
* 4-Hydroxyphenylacetate => 3,4-Dihydroxyphenylacetate. 4-Hydroxyphenylacetate + Oxygen + NADH + H+ <=> 3,4-Dihydroxyphenylacetate + NAD+ + H2O (R02698, EC 1.14.14.9). Catalysed by 4-hydroxyphenylacetate 3-monooxygenase: yoaI (skT53_05560).
* 1-Hydroxymethylnaphthalene => 1-Naphthaldehyde. 1-Hydroxymethylnaphthalene + NAD+ <=> 1-Naphthaldehyde + NADH + H+ (R06917, EC 1.1.1.1). Catalysed by S-(hydroxymethyl)glutathione dehydrogenase / alcohol dehydrogenase: adhB (skT53_22390); alcohol dehydrogenase, propanol-preferring: adhA (skT53_34180).
* (2-Naphthyl)methanol => 2-Naphthaldehyde. (2-Naphthyl)methanol + NAD+ <=> 2-Naphthaldehyde + NADH + H+ (R06927, EC 1.1.1.1). Catalysed by S-(hydroxymethyl)glutathione dehydrogenase / alcohol dehydrogenase: adhB; alcohol dehydrogenase, propanol-preferring: adhA.
